Gut microbiome atlas model msp_0999: Arginine and proline metabolism
Organism: Collinsella stercoris (metagenomic species pangenome msp_0999)
17 reactions.
The model file names no subsystems; reactions are grouped by the subsystem or pathway that their identifiers have in BiGG, VMH, KEGG or MetaCyc, so a group may be only a fragment of its pathway.

- H2O + L-Arginine -> NH3 + Citrulline in the cytosol. L-Arginine iminohydrolase (EC 3.5.3.6), no gene assigned.
- L-Arginine + H+ -> CO2 + Agmatine in the cytosol. L-Arginine carboxy-lyase (EC 4.1.1.19), no gene assigned.
- H2O + Agmatine -> NH3 + N-Carbamoylputrescine in the cytosol. Agmatine iminohydrolase (EC 3.5.3.12), no gene assigned.
- H2O + 2 H+ + N-Carbamoylputrescine -> CO2 + NH3 + Putrescine in the cytosol. N-Carbamoylputrescine amidohydrolase (EC 3.5.1.53), no gene assigned.
- Pyruvate + Putrescine <-> L-Alanine + 4-Aminobutanal in the cytosol. putrescine:pyruvate aminotransferase (EC 2.6.1.-), no gene assigned.
- NAD + L-Proline <-> NADH + H+ + 1-Pyrroline-5-carboxylate in the cytosol. L-Proline:NAD+ 5-oxidoreductase (EC 1.5.1.2), no gene assigned.
- NADP + L-Proline <-> NADPH + H+ + 1-Pyrroline-5-carboxylate in the cytosol. L-Proline:NADP+ 5-oxidoreductase (EC 1.5.1.2), no gene assigned.
- 2-Oxoglutarate + N-Acetylornithine <-> L-Glutamate + 2-Acetamido-5-oxopentanoate in the cytosol. N2-Acetyl-L-ornithine:2-oxoglutarate aminotransferase (EC 2.6.1.11), no gene assigned.
- ATP + L-Glutamate + H+ <-> ADP + L-Glutamyl 5-phosphate in the cytosol. ATP:L-glutamate 5-phosphotransferase (EC 2.7.2.11), no gene assigned.
- NADP + Phosphate + L-Glutamate5-semialdehyde <-> NADPH + L-Glutamyl 5-phosphate in the cytosol. L-Glutamate-5-semialdehyde:NADP+ 5-oxidoreductase (phosphorylationg) (EC 1.2.1.41), no gene assigned.
- Acetyl-CoA + L-Glutamate -> CoA + H+ + N-Acetyl-L-glutamate in the cytosol. Acetyl-CoA:L-glutamate N-acetyltransferase (EC 2.3.1.1), no gene assigned.
- L-Glutamate + N-Acetylornithine <-> Ornithine + N-Acetyl-L-glutamate in the cytosol. N2-Acetyl-L-ornithine:L-glutamate N-acetyltransferase (EC 2.3.1.35), no gene assigned.
- Ornithine + Carbamoylphosphate -> Phosphate + 2 H+ + Citrulline in the cytosol. Carbamoyl-phosphate:L-ornithine carbamoyltransferase (EC 2.1.3.3), no gene assigned.
- ATP + H+ + N-Acetyl-L-glutamate <-> ADP + n-acetylglutamyl-phosphate in the cytosol. ATP:N-acetyl-L-glutamate 5-phosphotransferase (EC 2.7.2.8), no gene assigned.
- NADP + Phosphate + 2-Acetamido-5-oxopentanoate <-> NADPH + n-acetylglutamyl-phosphate in the cytosol. N-Acetyl-L-glutamate-5-semialdehyde:NADP+ 5-oxidoreductase (EC 1.2.1.38), no gene assigned.
- NAD + trans-4-Hydroxy-L-proline <-> NADH + H+ + 3-Hydroxy-L-1-pyrroline-5-carboxylate in the cytosol. trans-4-Hydroxy-L-proline:NAD+ 5-oxidoreductase (EC 1.5.1.2, 1.5.1.12), no gene assigned.
- NADP + trans-4-Hydroxy-L-proline <-> NADPH + H+ + 3-Hydroxy-L-1-pyrroline-5-carboxylate in the cytosol. trans-4-Hydroxy-L-proline:NADP+ 5-oxidoreductase (EC 1.5.1.2, 1.5.1.12), no gene assigned.